Lipid phosphate phosphatase-related protein type 4 (gene LPPR4, UniProt Q7Z2D5, HMDBP07319, locus 1p21.2); also called Brain-specific phosphatidic acid phosphatase-like protein 1, PRG-1, Plasticity-related gene 1 protein (part 5 of 11)

Organism: Homo sapiens

Associated metabolites
PA(20:4(5E,8Z,12Z,14Z)-OH(11R)/15:0); PA(20:4(5E,8Z,12Z,14Z)-OH(11R)/16:0); PA(20:4(5E,8Z,12Z,14Z)-OH(11R)/16:1(9Z)); PA(20:4(5E,8Z,12Z,14Z)-OH(11R)/17:0); PA(20:4(5E,8Z,12Z,14Z)-OH(11R)/18:0); PA(20:4(5E,8Z,12Z,14Z)-OH(11R)/18:1(11Z)); PA(20:4(5E,8Z,12Z,14Z)-OH(11R)/18:1(9Z)); PA(20:4(5E,8Z,12Z,14Z)-OH(11R)/18:2(9Z,11Z)); PA(20:4(5E,8Z,12Z,14Z)-OH(11R)/18:2(9Z,12Z)); PA(20:4(5E,8Z,12Z,14Z)-OH(11R)/18:3(6Z,9Z,12Z)); PA(20:4(5E,8Z,12Z,14Z)-OH(11R)/18:3(9Z,12Z,15Z)); PA(20:4(5E,8Z,12Z,14Z)-OH(11R)/18:4(6Z,9Z,12Z,15Z)); PA(20:4(5E,8Z,12Z,14Z)-OH(11R)/19:0); PA(20:4(5E,8Z,12Z,14Z)-OH(11R)/19:2(10Z,13Z)); PA(20:4(5E,8Z,12Z,14Z)-OH(11R)/20:0); PA(20:4(5E,8Z,12Z,14Z)-OH(11R)/20:1(11Z)); PA(20:4(5E,8Z,12Z,14Z)-OH(11R)/20:2(11Z,14Z)); PA(20:4(5E,8Z,12Z,14Z)-OH(11R)/20:3(5Z,8Z,11Z)); PA(20:4(5E,8Z,12Z,14Z)-OH(11R)/20:3(8Z,11Z,14Z)); PA(20:4(5E,8Z,12Z,14Z)-OH(11R)/20:4(5Z,8Z,11Z,14Z)); PA(20:4(5E,8Z,12Z,14Z)-OH(11R)/20:4(8Z,11Z,14Z,17Z)); PA(20:4(5E,8Z,12Z,14Z)-OH(11R)/20:5(5Z,8Z,11Z,14Z,17Z)); PA(20:4(5E,8Z,12Z,14Z)-OH(11R)/21:0); PA(20:4(5E,8Z,12Z,14Z)-OH(11R)/22:0); PA(20:4(5E,8Z,12Z,14Z)-OH(11R)/22:1(13Z)); PA(20:4(5E,8Z,12Z,14Z)-OH(11R)/22:2(13Z,16Z)); PA(20:4(5E,8Z,12Z,14Z)-OH(11R)/22:4(7Z,10Z,13Z,16Z)); PA(20:4(5E,8Z,12Z,14Z)-OH(11R)/22:5(4Z,7Z,10Z,13Z,16Z)); PA(20:4(5E,8Z,12Z,14Z)-OH(11R)/22:5(7Z,10Z,13Z,16Z,19Z)); PA(20:4(5E,8Z,12Z,14Z)-OH(11R)/22:6(4Z,7Z,10Z,13Z,16Z,19Z)); PA(20:4(5E,8Z,12Z,14Z)-OH(11R)/24:0); PA(20:4(5E,8Z,12Z,14Z)-OH(11R)/24:1(15Z)); PA(20:4(5E,8Z,12Z,14Z)-OH(11R)/2:0); PA(20:4(5E,8Z,12Z,14Z)-OH(11R)/8:0); PA(20:4(5E,8Z,12Z,14Z)-OH(11R)/a-13:0); PA(20:4(5E,8Z,12Z,14Z)-OH(11R)/a-15:0); PA(20:4(5E,8Z,12Z,14Z)-OH(11R)/a-17:0); PA(20:4(5E,8Z,12Z,14Z)-OH(11R)/a-21:0); PA(20:4(5E,8Z,12Z,14Z)-OH(11R)/a-25:0); PA(20:4(5E,8Z,12Z,14Z)-OH(11R)/i-12:0); PA(20:4(5E,8Z,12Z,14Z)-OH(11R)/i-13:0); PA(20:4(5E,8Z,12Z,14Z)-OH(11R)/i-14:0); PA(20:4(5E,8Z,12Z,14Z)-OH(11R)/i-15:0); PA(20:4(5E,8Z,12Z,14Z)-OH(11R)/i-16:0); PA(20:4(5E,8Z,12Z,14Z)-OH(11R)/i-17:0); PA(20:4(5E,8Z,12Z,14Z)-OH(11R)/i-18:0); PA(20:4(5E,8Z,12Z,14Z)-OH(11R)/i-19:0); PA(20:4(5E,8Z,12Z,14Z)-OH(11R)/i-20:0); PA(20:4(5E,8Z,12Z,14Z)-OH(11R)/i-21:0); PA(20:4(5E,8Z,12Z,14Z)-OH(11R)/i-22:0); PA(20:4(5E,8Z,12Z,14Z)-OH(11R)/i-24:0); PA(20:4(5E,8Z,12Z,14Z)-OH(11R)/P-16:0); PA(20:4(5Z,7E,11Z,14Z)-OH(9)/10:0); PA(20:4(5Z,7E,11Z,14Z)-OH(9)/12:0); PA(20:4(5Z,7E,11Z,14Z)-OH(9)/13:0); PA(20:4(5Z,7E,11Z,14Z)-OH(9)/14:0); PA(20:4(5Z,7E,11Z,14Z)-OH(9)/14:1(9Z)); PA(20:4(5Z,7E,11Z,14Z)-OH(9)/15:0); PA(20:4(5Z,7E,11Z,14Z)-OH(9)/16:0); PA(20:4(5Z,7E,11Z,14Z)-OH(9)/16:1(9Z)); PA(20:4(5Z,7E,11Z,14Z)-OH(9)/17:0); PA(20:4(5Z,7E,11Z,14Z)-OH(9)/18:0); PA(20:4(5Z,7E,11Z,14Z)-OH(9)/18:1(11Z)); PA(20:4(5Z,7E,11Z,14Z)-OH(9)/18:1(9Z)); PA(20:4(5Z,7E,11Z,14Z)-OH(9)/18:2(9Z,11Z)); PA(20:4(5Z,7E,11Z,14Z)-OH(9)/18:2(9Z,12Z)); PA(20:4(5Z,7E,11Z,14Z)-OH(9)/18:3(6Z,9Z,12Z)); PA(20:4(5Z,7E,11Z,14Z)-OH(9)/18:3(9Z,12Z,15Z)); PA(20:4(5Z,7E,11Z,14Z)-OH(9)/18:4(6Z,9Z,12Z,15Z)); PA(20:4(5Z,7E,11Z,14Z)-OH(9)/19:0); PA(20:4(5Z,7E,11Z,14Z)-OH(9)/19:2(10Z,13Z)); PA(20:4(5Z,7E,11Z,14Z)-OH(9)/20:0); PA(20:4(5Z,7E,11Z,14Z)-OH(9)/20:1(11Z)); PA(20:4(5Z,7E,11Z,14Z)-OH(9)/20:2(11Z,14Z)); PA(20:4(5Z,7E,11Z,14Z)-OH(9)/20:3(5Z,8Z,11Z)); PA(20:4(5Z,7E,11Z,14Z)-OH(9)/20:3(8Z,11Z,14Z)); PA(20:4(5Z,7E,11Z,14Z)-OH(9)/20:4(5Z,8Z,11Z,14Z)); PA(20:4(5Z,7E,11Z,14Z)-OH(9)/20:4(8Z,11Z,14Z,17Z)); PA(20:4(5Z,7E,11Z,14Z)-OH(9)/20:5(5Z,8Z,11Z,14Z,17Z)); PA(20:4(5Z,7E,11Z,14Z)-OH(9)/21:0); PA(20:4(5Z,7E,11Z,14Z)-OH(9)/22:0); PA(20:4(5Z,7E,11Z,14Z)-OH(9)/22:1(13Z)); PA(20:4(5Z,7E,11Z,14Z)-OH(9)/22:2(13Z,16Z)); PA(20:4(5Z,7E,11Z,14Z)-OH(9)/22:4(7Z,10Z,13Z,16Z)); PA(20:4(5Z,7E,11Z,14Z)-OH(9)/22:5(4Z,7Z,10Z,13Z,16Z)); PA(20:4(5Z,7E,11Z,14Z)-OH(9)/22:5(7Z,10Z,13Z,16Z,19Z)); PA(20:4(5Z,7E,11Z,14Z)-OH(9)/22:6(4Z,7Z,10Z,13Z,16Z,19Z)); PA(20:4(5Z,7E,11Z,14Z)-OH(9)/24:0); PA(20:4(5Z,7E,11Z,14Z)-OH(9)/24:1(15Z)); PA(20:4(5Z,7E,11Z,14Z)-OH(9)/2:0); PA(20:4(5Z,7E,11Z,14Z)-OH(9)/8:0); PA(20:4(5Z,7E,11Z,14Z)-OH(9)/a-13:0); PA(20:4(5Z,7E,11Z,14Z)-OH(9)/a-15:0); PA(20:4(5Z,7E,11Z,14Z)-OH(9)/a-17:0); PA(20:4(5Z,7E,11Z,14Z)-OH(9)/a-21:0); PA(20:4(5Z,7E,11Z,14Z)-OH(9)/a-25:0); PA(20:4(5Z,7E,11Z,14Z)-OH(9)/i-12:0); PA(20:4(5Z,7E,11Z,14Z)-OH(9)/i-13:0); PA(20:4(5Z,7E,11Z,14Z)-OH(9)/i-14:0); PA(20:4(5Z,7E,11Z,14Z)-OH(9)/i-15:0); PA(20:4(5Z,7E,11Z,14Z)-OH(9)/i-16:0); PA(20:4(5Z,7E,11Z,14Z)-OH(9)/i-17:0); PA(20:4(5Z,7E,11Z,14Z)-OH(9)/i-18:0); PA(20:4(5Z,7E,11Z,14Z)-OH(9)/i-19:0); PA(20:4(5Z,7E,11Z,14Z)-OH(9)/i-20:0); PA(20:4(5Z,7E,11Z,14Z)-OH(9)/i-21:0); PA(20:4(5Z,7E,11Z,14Z)-OH(9)/i-22:0); PA(20:4(5Z,7E,11Z,14Z)-OH(9)/i-24:0); PA(20:4(5Z,7E,11Z,14Z)-OH(9)/P-16:0); PA(20:4(5Z,8Z,10E,14Z)-OH(12S)/10:0); PA(20:4(5Z,8Z,10E,14Z)-OH(12S)/12:0); PA(20:4(5Z,8Z,10E,14Z)-OH(12S)/13:0); PA(20:4(5Z,8Z,10E,14Z)-OH(12S)/14:0); PA(20:4(5Z,8Z,10E,14Z)-OH(12S)/14:1(9Z)); PA(20:4(5Z,8Z,10E,14Z)-OH(12S)/15:0); PA(20:4(5Z,8Z,10E,14Z)-OH(12S)/16:0); PA(20:4(5Z,8Z,10E,14Z)-OH(12S)/16:1(9Z)); PA(20:4(5Z,8Z,10E,14Z)-OH(12S)/17:0); PA(20:4(5Z,8Z,10E,14Z)-OH(12S)/18:0); PA(20:4(5Z,8Z,10E,14Z)-OH(12S)/18:1(11Z)); PA(20:4(5Z,8Z,10E,14Z)-OH(12S)/18:1(9Z)); PA(20:4(5Z,8Z,10E,14Z)-OH(12S)/18:2(9Z,11Z)); PA(20:4(5Z,8Z,10E,14Z)-OH(12S)/18:2(9Z,12Z)); PA(20:4(5Z,8Z,10E,14Z)-OH(12S)/18:3(6Z,9Z,12Z)); PA(20:4(5Z,8Z,10E,14Z)-OH(12S)/18:3(9Z,12Z,15Z)); PA(20:4(5Z,8Z,10E,14Z)-OH(12S)/18:4(6Z,9Z,12Z,15Z)); PA(20:4(5Z,8Z,10E,14Z)-OH(12S)/19:0); PA(20:4(5Z,8Z,10E,14Z)-OH(12S)/19:2(10Z,13Z)); PA(20:4(5Z,8Z,10E,14Z)-OH(12S)/20:0); PA(20:4(5Z,8Z,10E,14Z)-OH(12S)/20:1(11Z)); PA(20:4(5Z,8Z,10E,14Z)-OH(12S)/20:2(11Z,14Z)); PA(20:4(5Z,8Z,10E,14Z)-OH(12S)/20:3(5Z,8Z,11Z)); PA(20:4(5Z,8Z,10E,14Z)-OH(12S)/20:3(8Z,11Z,14Z)); PA(20:4(5Z,8Z,10E,14Z)-OH(12S)/20:4(5Z,8Z,11Z,14Z)); PA(20:4(5Z,8Z,10E,14Z)-OH(12S)/20:4(8Z,11Z,14Z,17Z)); PA(20:4(5Z,8Z,10E,14Z)-OH(12S)/20:5(5Z,8Z,11Z,14Z,17Z)); PA(20:4(5Z,8Z,10E,14Z)-OH(12S)/21:0); PA(20:4(5Z,8Z,10E,14Z)-OH(12S)/22:0); PA(20:4(5Z,8Z,10E,14Z)-OH(12S)/22:1(13Z)); PA(20:4(5Z,8Z,10E,14Z)-OH(12S)/22:2(13Z,16Z)); PA(20:4(5Z,8Z,10E,14Z)-OH(12S)/22:4(7Z,10Z,13Z,16Z)); PA(20:4(5Z,8Z,10E,14Z)-OH(12S)/22:5(4Z,7Z,10Z,13Z,16Z)); PA(20:4(5Z,8Z,10E,14Z)-OH(12S)/22:5(7Z,10Z,13Z,16Z,19Z)); PA(20:4(5Z,8Z,10E,14Z)-OH(12S)/22:6(4Z,7Z,10Z,13Z,16Z,19Z)); PA(20:4(5Z,8Z,10E,14Z)-OH(12S)/24:0); PA(20:4(5Z,8Z,10E,14Z)-OH(12S)/24:1(15Z)); PA(20:4(5Z,8Z,10E,14Z)-OH(12S)/2:0); PA(20:4(5Z,8Z,10E,14Z)-OH(12S)/8:0); PA(20:4(5Z,8Z,10E,14Z)-OH(12S)/a-13:0); PA(20:4(5Z,8Z,10E,14Z)-OH(12S)/a-15:0); PA(20:4(5Z,8Z,10E,14Z)-OH(12S)/a-17:0); PA(20:4(5Z,8Z,10E,14Z)-OH(12S)/a-21:0); PA(20:4(5Z,8Z,10E,14Z)-OH(12S)/a-25:0); PA(20:4(5Z,8Z,10E,14Z)-OH(12S)/i-12:0); PA(20:4(5Z,8Z,10E,14Z)-OH(12S)/i-13:0); PA(20:4(5Z,8Z,10E,14Z)-OH(12S)/i-14:0); PA(20:4(5Z,8Z,10E,14Z)-OH(12S)/i-15:0); PA(20:4(5Z,8Z,10E,14Z)-OH(12S)/i-16:0); PA(20:4(5Z,8Z,10E,14Z)-OH(12S)/i-17:0); PA(20:4(5Z,8Z,10E,14Z)-OH(12S)/i-18:0); PA(20:4(5Z,8Z,10E,14Z)-OH(12S)/i-19:0); PA(20:4(5Z,8Z,10E,14Z)-OH(12S)/i-20:0); PA(20:4(5Z,8Z,10E,14Z)-OH(12S)/i-21:0); PA(20:4(5Z,8Z,10E,14Z)-OH(12S)/i-22:0); PA(20:4(5Z,8Z,10E,14Z)-OH(12S)/i-24:0); PA(20:4(5Z,8Z,10E,14Z)-OH(12S)/P-16:0); PA(20:4(5Z,8Z,11Z,13E)+=O(15)/10:0); PA(20:4(5Z,8Z,11Z,13E)+=O(15)/12:0); PA(20:4(5Z,8Z,11Z,13E)+=O(15)/13:0); PA(20:4(5Z,8Z,11Z,13E)+=O(15)/14:0); PA(20:4(5Z,8Z,11Z,13E)+=O(15)/14:1(9Z)); PA(20:4(5Z,8Z,11Z,13E)+=O(15)/15:0); PA(20:4(5Z,8Z,11Z,13E)+=O(15)/16:0); PA(20:4(5Z,8Z,11Z,13E)+=O(15)/16:1(9Z)); PA(20:4(5Z,8Z,11Z,13E)+=O(15)/17:0); PA(20:4(5Z,8Z,11Z,13E)+=O(15)/18:0); PA(20:4(5Z,8Z,11Z,13E)+=O(15)/18:1(11Z)); PA(20:4(5Z,8Z,11Z,13E)+=O(15)/18:1(9Z)); PA(20:4(5Z,8Z,11Z,13E)+=O(15)/18:2(9Z,11Z)); PA(20:4(5Z,8Z,11Z,13E)+=O(15)/18:2(9Z,12Z)); PA(20:4(5Z,8Z,11Z,13E)+=O(15)/18:3(6Z,9Z,12Z)); PA(20:4(5Z,8Z,11Z,13E)+=O(15)/18:3(9Z,12Z,15Z)); PA(20:4(5Z,8Z,11Z,13E)+=O(15)/18:4(6Z,9Z,12Z,15Z)); PA(20:4(5Z,8Z,11Z,13E)+=O(15)/19:0); PA(20:4(5Z,8Z,11Z,13E)+=O(15)/19:2(10Z,13Z)); PA(20:4(5Z,8Z,11Z,13E)+=O(15)/20:0); PA(20:4(5Z,8Z,11Z,13E)+=O(15)/20:1(11Z)); PA(20:4(5Z,8Z,11Z,13E)+=O(15)/20:2(11Z,14Z)); PA(20:4(5Z,8Z,11Z,13E)+=O(15)/20:3(5Z,8Z,11Z)); PA(20:4(5Z,8Z,11Z,13E)+=O(15)/20:3(8Z,11Z,14Z)); PA(20:4(5Z,8Z,11Z,13E)+=O(15)/20:4(5Z,8Z,11Z,14Z)); PA(20:4(5Z,8Z,11Z,13E)+=O(15)/20:4(8Z,11Z,14Z,17Z)); PA(20:4(5Z,8Z,11Z,13E)+=O(15)/20:5(5Z,8Z,11Z,14Z,17Z)); PA(20:4(5Z,8Z,11Z,13E)+=O(15)/21:0); PA(20:4(5Z,8Z,11Z,13E)+=O(15)/22:0); PA(20:4(5Z,8Z,11Z,13E)+=O(15)/22:1(13Z)); PA(20:4(5Z,8Z,11Z,13E)+=O(15)/22:2(13Z,16Z)); PA(20:4(5Z,8Z,11Z,13E)+=O(15)/22:4(7Z,10Z,13Z,16Z)); PA(20:4(5Z,8Z,11Z,13E)+=O(15)/22:5(4Z,7Z,10Z,13Z,16Z)); PA(20:4(5Z,8Z,11Z,13E)+=O(15)/22:5(7Z,10Z,13Z,16Z,19Z)); PA(20:4(5Z,8Z,11Z,13E)+=O(15)/22:6(4Z,7Z,10Z,13Z,16Z,19Z)); PA(20:4(5Z,8Z,11Z,13E)+=O(15)/24:0); PA(20:4(5Z,8Z,11Z,13E)+=O(15)/24:1(15Z)); PA(20:4(5Z,8Z,11Z,13E)+=O(15)/2:0); PA(20:4(5Z,8Z,11Z,13E)+=O(15)/8:0); PA(20:4(5Z,8Z,11Z,13E)+=O(15)/a-13:0); PA(20:4(5Z,8Z,11Z,13E)+=O(15)/a-15:0); PA(20:4(5Z,8Z,11Z,13E)+=O(15)/a-17:0); PA(20:4(5Z,8Z,11Z,13E)+=O(15)/a-21:0); PA(20:4(5Z,8Z,11Z,13E)+=O(15)/a-25:0); PA(20:4(5Z,8Z,11Z,13E)+=O(15)/i-12:0); PA(20:4(5Z,8Z,11Z,13E)+=O(15)/i-13:0); PA(20:4(5Z,8Z,11Z,13E)+=O(15)/i-14:0); PA(20:4(5Z,8Z,11Z,13E)+=O(15)/i-15:0); PA(20:4(5Z,8Z,11Z,13E)+=O(15)/i-16:0); PA(20:4(5Z,8Z,11Z,13E)+=O(15)/i-17:0); PA(20:4(5Z,8Z,11Z,13E)+=O(15)/i-18:0); PA(20:4(5Z,8Z,11Z,13E)+=O(15)/i-19:0); PA(20:4(5Z,8Z,11Z,13E)+=O(15)/i-20:0); PA(20:4(5Z,8Z,11Z,13E)+=O(15)/i-21:0); PA(20:4(5Z,8Z,11Z,13E)+=O(15)/i-22:0); PA(20:4(5Z,8Z,11Z,13E)+=O(15)/i-24:0); PA(20:4(5Z,8Z,11Z,13E)+=O(15)/P-16:0); PA(20:4(5Z,8Z,11Z,13E)-OH(15S)/10:0); PA(20:4(5Z,8Z,11Z,13E)-OH(15S)/12:0); PA(20:4(5Z,8Z,11Z,13E)-OH(15S)/13:0); PA(20:4(5Z,8Z,11Z,13E)-OH(15S)/14:0); PA(20:4(5Z,8Z,11Z,13E)-OH(15S)/14:1(9Z)); PA(20:4(5Z,8Z,11Z,13E)-OH(15S)/15:0); PA(20:4(5Z,8Z,11Z,13E)-OH(15S)/16:0); PA(20:4(5Z,8Z,11Z,13E)-OH(15S)/16:1(9Z)); PA(20:4(5Z,8Z,11Z,13E)-OH(15S)/17:0); PA(20:4(5Z,8Z,11Z,13E)-OH(15S)/18:0); PA(20:4(5Z,8Z,11Z,13E)-OH(15S)/18:1(11Z)); PA(20:4(5Z,8Z,11Z,13E)-OH(15S)/18:1(9Z)); PA(20:4(5Z,8Z,11Z,13E)-OH(15S)/18:2(9Z,11Z)); PA(20:4(5Z,8Z,11Z,13E)-OH(15S)/18:2(9Z,12Z)); PA(20:4(5Z,8Z,11Z,13E)-OH(15S)/18:3(6Z,9Z,12Z)); PA(20:4(5Z,8Z,11Z,13E)-OH(15S)/18:3(9Z,12Z,15Z)); PA(20:4(5Z,8Z,11Z,13E)-OH(15S)/18:4(6Z,9Z,12Z,15Z)); PA(20:4(5Z,8Z,11Z,13E)-OH(15S)/19:0); PA(20:4(5Z,8Z,11Z,13E)-OH(15S)/19:2(10Z,13Z)); PA(20:4(5Z,8Z,11Z,13E)-OH(15S)/20:0); PA(20:4(5Z,8Z,11Z,13E)-OH(15S)/20:1(11Z)); PA(20:4(5Z,8Z,11Z,13E)-OH(15S)/20:2(11Z,14Z)); PA(20:4(5Z,8Z,11Z,13E)-OH(15S)/20:3(5Z,8Z,11Z)); PA(20:4(5Z,8Z,11Z,13E)-OH(15S)/20:3(8Z,11Z,14Z)); PA(20:4(5Z,8Z,11Z,13E)-OH(15S)/20:4(5Z,8Z,11Z,14Z)); PA(20:4(5Z,8Z,11Z,13E)-OH(15S)/20:4(8Z,11Z,14Z,17Z)); PA(20:4(5Z,8Z,11Z,13E)-OH(15S)/20:5(5Z,8Z,11Z,14Z,17Z)); PA(20:4(5Z,8Z,11Z,13E)-OH(15S)/21:0); PA(20:4(5Z,8Z,11Z,13E)-OH(15S)/22:0); PA(20:4(5Z,8Z,11Z,13E)-OH(15S)/22:1(13Z)); PA(20:4(5Z,8Z,11Z,13E)-OH(15S)/22:2(13Z,16Z)); PA(20:4(5Z,8Z,11Z,13E)-OH(15S)/22:4(7Z,10Z,13Z,16Z)); PA(20:4(5Z,8Z,11Z,13E)-OH(15S)/22:5(4Z,7Z,10Z,13Z,16Z)); PA(20:4(5Z,8Z,11Z,13E)-OH(15S)/22:5(7Z,10Z,13Z,16Z,19Z)); PA(20:4(5Z,8Z,11Z,13E)-OH(15S)/22:6(4Z,7Z,10Z,13Z,16Z,19Z)); PA(20:4(5Z,8Z,11Z,13E)-OH(15S)/24:0); PA(20:4(5Z,8Z,11Z,13E)-OH(15S)/24:1(15Z)); PA(20:4(5Z,8Z,11Z,13E)-OH(15S)/2:0); PA(20:4(5Z,8Z,11Z,13E)-OH(15S)/8:0); PA(20:4(5Z,8Z,11Z,13E)-OH(15S)/a-13:0); PA(20:4(5Z,8Z,11Z,13E)-OH(15S)/a-15:0); PA(20:4(5Z,8Z,11Z,13E)-OH(15S)/a-17:0); PA(20:4(5Z,8Z,11Z,13E)-OH(15S)/a-21:0); PA(20:4(5Z,8Z,11Z,13E)-OH(15S)/a-25:0); PA(20:4(5Z,8Z,11Z,13E)-OH(15S)/i-12:0); PA(20:4(5Z,8Z,11Z,13E)-OH(15S)/i-13:0); PA(20:4(5Z,8Z,11Z,13E)-OH(15S)/i-14:0); PA(20:4(5Z,8Z,11Z,13E)-OH(15S)/i-15:0); PA(20:4(5Z,8Z,11Z,13E)-OH(15S)/i-16:0); PA(20:4(5Z,8Z,11Z,13E)-OH(15S)/i-17:0); PA(20:4(5Z,8Z,11Z,13E)-OH(15S)/i-18:0); PA(20:4(5Z,8Z,11Z,13E)-OH(15S)/i-19:0); PA(20:4(5Z,8Z,11Z,13E)-OH(15S)/i-20:0); PA(20:4(5Z,8Z,11Z,13E)-OH(15S)/i-21:0); PA(20:4(5Z,8Z,11Z,13E)-OH(15S)/i-22:0); PA(20:4(5Z,8Z,11Z,13E)-OH(15S)/i-24:0); PA(20:4(5Z,8Z,11Z,13E)-OH(15S)/P-16:0); PA(20:4(5Z,8Z,11Z,14Z)-OH(16R)/10:0); PA(20:4(5Z,8Z,11Z,14Z)-OH(16R)/12:0); PA(20:4(5Z,8Z,11Z,14Z)-OH(16R)/13:0); PA(20:4(5Z,8Z,11Z,14Z)-OH(16R)/14:0); PA(20:4(5Z,8Z,11Z,14Z)-OH(16R)/14:1(9Z)); PA(20:4(5Z,8Z,11Z,14Z)-OH(16R)/15:0); PA(20:4(5Z,8Z,11Z,14Z)-OH(16R)/16:0); PA(20:4(5Z,8Z,11Z,14Z)-OH(16R)/16:1(9Z)); PA(20:4(5Z,8Z,11Z,14Z)-OH(16R)/17:0); PA(20:4(5Z,8Z,11Z,14Z)-OH(16R)/18:0); PA(20:4(5Z,8Z,11Z,14Z)-OH(16R)/18:1(11Z)); PA(20:4(5Z,8Z,11Z,14Z)-OH(16R)/18:1(9Z)); PA(20:4(5Z,8Z,11Z,14Z)-OH(16R)/18:2(9Z,11Z)); PA(20:4(5Z,8Z,11Z,14Z)-OH(16R)/18:2(9Z,12Z)); PA(20:4(5Z,8Z,11Z,14Z)-OH(16R)/18:3(6Z,9Z,12Z)); PA(20:4(5Z,8Z,11Z,14Z)-OH(16R)/18:3(9Z,12Z,15Z)); PA(20:4(5Z,8Z,11Z,14Z)-OH(16R)/18:4(6Z,9Z,12Z,15Z)); PA(20:4(5Z,8Z,11Z,14Z)-OH(16R)/19:0); PA(20:4(5Z,8Z,11Z,14Z)-OH(16R)/19:2(10Z,13Z)); PA(20:4(5Z,8Z,11Z,14Z)-OH(16R)/20:0); PA(20:4(5Z,8Z,11Z,14Z)-OH(16R)/20:1(11Z)); PA(20:4(5Z,8Z,11Z,14Z)-OH(16R)/20:2(11Z,14Z)); PA(20:4(5Z,8Z,11Z,14Z)-OH(16R)/20:3(5Z,8Z,11Z)); PA(20:4(5Z,8Z,11Z,14Z)-OH(16R)/20:3(8Z,11Z,14Z)); PA(20:4(5Z,8Z,11Z,14Z)-OH(16R)/20:4(5Z,8Z,11Z,14Z)); PA(20:4(5Z,8Z,11Z,14Z)-OH(16R)/20:4(8Z,11Z,14Z,17Z)); PA(20:4(5Z,8Z,11Z,14Z)-OH(16R)/20:5(5Z,8Z,11Z,14Z,17Z)); PA(20:4(5Z,8Z,11Z,14Z)-OH(16R)/21:0); PA(20:4(5Z,8Z,11Z,14Z)-OH(16R)/22:0); PA(20:4(5Z,8Z,11Z,14Z)-OH(16R)/22:1(13Z)); PA(20:4(5Z,8Z,11Z,14Z)-OH(16R)/22:2(13Z,16Z)); PA(20:4(5Z,8Z,11Z,14Z)-OH(16R)/22:4(7Z,10Z,13Z,16Z)); PA(20:4(5Z,8Z,11Z,14Z)-OH(16R)/22:5(4Z,7Z,10Z,13Z,16Z)); PA(20:4(5Z,8Z,11Z,14Z)-OH(16R)/22:5(7Z,10Z,13Z,16Z,19Z)); PA(20:4(5Z,8Z,11Z,14Z)-OH(16R)/22:6(4Z,7Z,10Z,13Z,16Z,19Z)); PA(20:4(5Z,8Z,11Z,14Z)-OH(16R)/24:0); PA(20:4(5Z,8Z,11Z,14Z)-OH(16R)/24:1(15Z)); PA(20:4(5Z,8Z,11Z,14Z)-OH(16R)/2:0); PA(20:4(5Z,8Z,11Z,14Z)-OH(16R)/8:0); PA(20:4(5Z,8Z,11Z,14Z)-OH(16R)/a-13:0); PA(20:4(5Z,8Z,11Z,14Z)-OH(16R)/a-15:0); PA(20:4(5Z,8Z,11Z,14Z)-OH(16R)/a-17:0); PA(20:4(5Z,8Z,11Z,14Z)-OH(16R)/a-21:0); PA(20:4(5Z,8Z,11Z,14Z)-OH(16R)/a-25:0); PA(20:4(5Z,8Z,11Z,14Z)-OH(16R)/i-12:0); PA(20:4(5Z,8Z,11Z,14Z)-OH(16R)/i-13:0); PA(20:4(5Z,8Z,11Z,14Z)-OH(16R)/i-14:0); PA(20:4(5Z,8Z,11Z,14Z)-OH(16R)/i-15:0); PA(20:4(5Z,8Z,11Z,14Z)-OH(16R)/i-16:0); PA(20:4(5Z,8Z,11Z,14Z)-OH(16R)/i-17:0); PA(20:4(5Z,8Z,11Z,14Z)-OH(16R)/i-18:0); PA(20:4(5Z,8Z,11Z,14Z)-OH(16R)/i-19:0); PA(20:4(5Z,8Z,11Z,14Z)-OH(16R)/i-20:0); PA(20:4(5Z,8Z,11Z,14Z)-OH(16R)/i-21:0); PA(20:4(5Z,8Z,11Z,14Z)-OH(16R)/i-22:0); PA(20:4(5Z,8Z,11Z,14Z)-OH(16R)/i-24:0); PA(20:4(5Z,8Z,11Z,14Z)-OH(16R)/P-16:0); PA(20:4(5Z,8Z,11Z,14Z)-OH(17)/10:0); PA(20:4(5Z,8Z,11Z,14Z)-OH(17)/12:0); PA(20:4(5Z,8Z,11Z,14Z)-OH(17)/13:0); PA(20:4(5Z,8Z,11Z,14Z)-OH(17)/14:0); PA(20:4(5Z,8Z,11Z,14Z)-OH(17)/14:1(9Z)); PA(20:4(5Z,8Z,11Z,14Z)-OH(17)/15:0); PA(20:4(5Z,8Z,11Z,14Z)-OH(17)/16:0); PA(20:4(5Z,8Z,11Z,14Z)-OH(17)/16:1(9Z)); PA(20:4(5Z,8Z,11Z,14Z)-OH(17)/17:0); PA(20:4(5Z,8Z,11Z,14Z)-OH(17)/18:0); PA(20:4(5Z,8Z,11Z,14Z)-OH(17)/18:1(11Z)); PA(20:4(5Z,8Z,11Z,14Z)-OH(17)/18:1(9Z)); PA(20:4(5Z,8Z,11Z,14Z)-OH(17)/18:2(9Z,11Z)); PA(20:4(5Z,8Z,11Z,14Z)-OH(17)/18:2(9Z,12Z)); PA(20:4(5Z,8Z,11Z,14Z)-OH(17)/18:3(6Z,9Z,12Z)); PA(20:4(5Z,8Z,11Z,14Z)-OH(17)/18:3(9Z,12Z,15Z)); PA(20:4(5Z,8Z,11Z,14Z)-OH(17)/18:4(6Z,9Z,12Z,15Z)); PA(20:4(5Z,8Z,11Z,14Z)-OH(17)/19:0); PA(20:4(5Z,8Z,11Z,14Z)-OH(17)/19:2(10Z,13Z)); PA(20:4(5Z,8Z,11Z,14Z)-OH(17)/20:0); PA(20:4(5Z,8Z,11Z,14Z)-OH(17)/20:1(11Z)); PA(20:4(5Z,8Z,11Z,14Z)-OH(17)/20:2(11Z,14Z)); PA(20:4(5Z,8Z,11Z,14Z)-OH(17)/20:3(5Z,8Z,11Z)); PA(20:4(5Z,8Z,11Z,14Z)-OH(17)/20:3(8Z,11Z,14Z)); PA(20:4(5Z,8Z,11Z,14Z)-OH(17)/20:4(5Z,8Z,11Z,14Z)); PA(20:4(5Z,8Z,11Z,14Z)-OH(17)/20:4(8Z,11Z,14Z,17Z)); PA(20:4(5Z,8Z,11Z,14Z)-OH(17)/20:5(5Z,8Z,11Z,14Z,17Z)); PA(20:4(5Z,8Z,11Z,14Z)-OH(17)/21:0); PA(20:4(5Z,8Z,11Z,14Z)-OH(17)/22:0); PA(20:4(5Z,8Z,11Z,14Z)-OH(17)/22:1(13Z)); PA(20:4(5Z,8Z,11Z,14Z)-OH(17)/22:2(13Z,16Z)); PA(20:4(5Z,8Z,11Z,14Z)-OH(17)/22:4(7Z,10Z,13Z,16Z)); PA(20:4(5Z,8Z,11Z,14Z)-OH(17)/22:5(4Z,7Z,10Z,13Z,16Z)); PA(20:4(5Z,8Z,11Z,14Z)-OH(17)/22:5(7Z,10Z,13Z,16Z,19Z)); PA(20:4(5Z,8Z,11Z,14Z)-OH(17)/22:6(4Z,7Z,10Z,13Z,16Z,19Z)); PA(20:4(5Z,8Z,11Z,14Z)-OH(17)/24:0); PA(20:4(5Z,8Z,11Z,14Z)-OH(17)/24:1(15Z)); PA(20:4(5Z,8Z,11Z,14Z)-OH(17)/2:0); PA(20:4(5Z,8Z,11Z,14Z)-OH(17)/8:0); PA(20:4(5Z,8Z,11Z,14Z)-OH(17)/a-13:0); PA(20:4(5Z,8Z,11Z,14Z)-OH(17)/a-15:0); PA(20:4(5Z,8Z,11Z,14Z)-OH(17)/a-17:0); PA(20:4(5Z,8Z,11Z,14Z)-OH(17)/a-21:0); PA(20:4(5Z,8Z,11Z,14Z)-OH(17)/a-25:0); PA(20:4(5Z,8Z,11Z,14Z)-OH(17)/i-12:0); PA(20:4(5Z,8Z,11Z,14Z)-OH(17)/i-13:0); PA(20:4(5Z,8Z,11Z,14Z)-OH(17)/i-14:0); PA(20:4(5Z,8Z,11Z,14Z)-OH(17)/i-15:0); PA(20:4(5Z,8Z,11Z,14Z)-OH(17)/i-16:0); PA(20:4(5Z,8Z,11Z,14Z)-OH(17)/i-17:0); PA(20:4(5Z,8Z,11Z,14Z)-OH(17)/i-18:0); PA(20:4(5Z,8Z,11Z,14Z)-OH(17)/i-19:0); PA(20:4(5Z,8Z,11Z,14Z)-OH(17)/i-20:0); PA(20:4(5Z,8Z,11Z,14Z)-OH(17)/i-21:0); PA(20:4(5Z,8Z,11Z,14Z)-OH(17)/i-22:0); PA(20:4(5Z,8Z,11Z,14Z)-OH(17)/i-24:0); PA(20:4(5Z,8Z,11Z,14Z)-OH(17)/P-16:0); PA(20:4(5Z,8Z,11Z,14Z)-OH(18R)/10:0); PA(20:4(5Z,8Z,11Z,14Z)-OH(18R)/12:0); PA(20:4(5Z,8Z,11Z,14Z)-OH(18R)/13:0); PA(20:4(5Z,8Z,11Z,14Z)-OH(18R)/14:0); PA(20:4(5Z,8Z,11Z,14Z)-OH(18R)/14:1(9Z)); PA(20:4(5Z,8Z,11Z,14Z)-OH(18R)/15:0); PA(20:4(5Z,8Z,11Z,14Z)-OH(18R)/16:0); PA(20:4(5Z,8Z,11Z,14Z)-OH(18R)/16:1(9Z)); PA(20:4(5Z,8Z,11Z,14Z)-OH(18R)/17:0); PA(20:4(5Z,8Z,11Z,14Z)-OH(18R)/18:0); PA(20:4(5Z,8Z,11Z,14Z)-OH(18R)/18:1(11Z)); PA(20:4(5Z,8Z,11Z,14Z)-OH(18R)/18:1(9Z)); PA(20:4(5Z,8Z,11Z,14Z)-OH(18R)/18:2(9Z,11Z)); PA(20:4(5Z,8Z,11Z,14Z)-OH(18R)/18:2(9Z,12Z)); PA(20:4(5Z,8Z,11Z,14Z)-OH(18R)/18:3(6Z,9Z,12Z)); PA(20:4(5Z,8Z,11Z,14Z)-OH(18R)/18:3(9Z,12Z,15Z)); PA(20:4(5Z,8Z,11Z,14Z)-OH(18R)/18:4(6Z,9Z,12Z,15Z)); PA(20:4(5Z,8Z,11Z,14Z)-OH(18R)/19:0); PA(20:4(5Z,8Z,11Z,14Z)-OH(18R)/19:2(10Z,13Z)); PA(20:4(5Z,8Z,11Z,14Z)-OH(18R)/20:0); PA(20:4(5Z,8Z,11Z,14Z)-OH(18R)/20:1(11Z)); PA(20:4(5Z,8Z,11Z,14Z)-OH(18R)/20:2(11Z,14Z)); PA(20:4(5Z,8Z,11Z,14Z)-OH(18R)/20:3(5Z,8Z,11Z)); PA(20:4(5Z,8Z,11Z,14Z)-OH(18R)/20:3(8Z,11Z,14Z)); PA(20:4(5Z,8Z,11Z,14Z)-OH(18R)/20:4(5Z,8Z,11Z,14Z)); PA(20:4(5Z,8Z,11Z,14Z)-OH(18R)/20:4(8Z,11Z,14Z,17Z)); PA(20:4(5Z,8Z,11Z,14Z)-OH(18R)/20:5(5Z,8Z,11Z,14Z,17Z)); PA(20:4(5Z,8Z,11Z,14Z)-OH(18R)/21:0); PA(20:4(5Z,8Z,11Z,14Z)-OH(18R)/22:0); PA(20:4(5Z,8Z,11Z,14Z)-OH(18R)/22:1(13Z)); PA(20:4(5Z,8Z,11Z,14Z)-OH(18R)/22:2(13Z,16Z)); PA(20:4(5Z,8Z,11Z,14Z)-OH(18R)/22:4(7Z,10Z,13Z,16Z)); PA(20:4(5Z,8Z,11Z,14Z)-OH(18R)/22:5(4Z,7Z,10Z,13Z,16Z)); PA(20:4(5Z,8Z,11Z,14Z)-OH(18R)/22:5(7Z,10Z,13Z,16Z,19Z)); PA(20:4(5Z,8Z,11Z,14Z)-OH(18R)/22:6(4Z,7Z,10Z,13Z,16Z,19Z)); PA(20:4(5Z,8Z,11Z,14Z)-OH(18R)/24:0); PA(20:4(5Z,8Z,11Z,14Z)-OH(18R)/24:1(15Z)); PA(20:4(5Z,8Z,11Z,14Z)-OH(18R)/2:0); PA(20:4(5Z,8Z,11Z,14Z)-OH(18R)/8:0); PA(20:4(5Z,8Z,11Z,14Z)-OH(18R)/a-13:0); PA(20:4(5Z,8Z,11Z,14Z)-OH(18R)/a-15:0); PA(20:4(5Z,8Z,11Z,14Z)-OH(18R)/a-17:0); PA(20:4(5Z,8Z,11Z,14Z)-OH(18R)/a-21:0); PA(20:4(5Z,8Z,11Z,14Z)-OH(18R)/a-25:0); PA(20:4(5Z,8Z,11Z,14Z)-OH(18R)/i-12:0); PA(20:4(5Z,8Z,11Z,14Z)-OH(18R)/i-13:0); PA(20:4(5Z,8Z,11Z,14Z)-OH(18R)/i-14:0); PA(20:4(5Z,8Z,11Z,14Z)-OH(18R)/i-15:0); PA(20:4(5Z,8Z,11Z,14Z)-OH(18R)/i-16:0); PA(20:4(5Z,8Z,11Z,14Z)-OH(18R)/i-17:0); PA(20:4(5Z,8Z,11Z,14Z)-OH(18R)/i-18:0); PA(20:4(5Z,8Z,11Z,14Z)-OH(18R)/i-19:0); PA(20:4(5Z,8Z,11Z,14Z)-OH(18R)/i-20:0); PA(20:4(5Z,8Z,11Z,14Z)-OH(18R)/i-21:0); PA(20:4(5Z,8Z,11Z,14Z)-OH(18R)/i-22:0); PA(20:4(5Z,8Z,11Z,14Z)-OH(18R)/i-24:0); PA(20:4(5Z,8Z,11Z,14Z)-OH(18R)/P-16:0); PA(20:4(5Z,8Z,11Z,14Z)-OH(19S)/10:0); PA(20:4(5Z,8Z,11Z,14Z)-OH(19S)/12:0); PA(20:4(5Z,8Z,11Z,14Z)-OH(19S)/13:0); PA(20:4(5Z,8Z,11Z,14Z)-OH(19S)/14:0); PA(20:4(5Z,8Z,11Z,14Z)-OH(19S)/14:1(9Z)); PA(20:4(5Z,8Z,11Z,14Z)-OH(19S)/15:0); PA(20:4(5Z,8Z,11Z,14Z)-OH(19S)/16:0); PA(20:4(5Z,8Z,11Z,14Z)-OH(19S)/16:1(9Z)); PA(20:4(5Z,8Z,11Z,14Z)-OH(19S)/17:0); PA(20:4(5Z,8Z,11Z,14Z)-OH(19S)/18:0); PA(20:4(5Z,8Z,11Z,14Z)-OH(19S)/18:1(11Z)); PA(20:4(5Z,8Z,11Z,14Z)-OH(19S)/18:1(9Z)); PA(20:4(5Z,8Z,11Z,14Z)-OH(19S)/18:2(9Z,11Z)); PA(20:4(5Z,8Z,11Z,14Z)-OH(19S)/18:2(9Z,12Z)); PA(20:4(5Z,8Z,11Z,14Z)-OH(19S)/18:3(6Z,9Z,12Z)); PA(20:4(5Z,8Z,11Z,14Z)-OH(19S)/18:3(9Z,12Z,15Z)); PA(20:4(5Z,8Z,11Z,14Z)-OH(19S)/18:4(6Z,9Z,12Z,15Z)); PA(20:4(5Z,8Z,11Z,14Z)-OH(19S)/19:0); PA(20:4(5Z,8Z,11Z,14Z)-OH(19S)/19:2(10Z,13Z)); PA(20:4(5Z,8Z,11Z,14Z)-OH(19S)/20:0); PA(20:4(5Z,8Z,11Z,14Z)-OH(19S)/20:1(11Z)); PA(20:4(5Z,8Z,11Z,14Z)-OH(19S)/20:2(11Z,14Z)); PA(20:4(5Z,8Z,11Z,14Z)-OH(19S)/20:3(5Z,8Z,11Z)); PA(20:4(5Z,8Z,11Z,14Z)-OH(19S)/20:3(8Z,11Z,14Z)); PA(20:4(5Z,8Z,11Z,14Z)-OH(19S)/20:4(5Z,8Z,11Z,14Z)); PA(20:4(5Z,8Z,11Z,14Z)-OH(19S)/20:4(8Z,11Z,14Z,17Z)); PA(20:4(5Z,8Z,11Z,14Z)-OH(19S)/20:5(5Z,8Z,11Z,14Z,17Z)); PA(20:4(5Z,8Z,11Z,14Z)-OH(19S)/21:0); PA(20:4(5Z,8Z,11Z,14Z)-OH(19S)/22:0); PA(20:4(5Z,8Z,11Z,14Z)-OH(19S)/22:1(13Z)); PA(20:4(5Z,8Z,11Z,14Z)-OH(19S)/22:2(13Z,16Z)); PA(20:4(5Z,8Z,11Z,14Z)-OH(19S)/22:4(7Z,10Z,13Z,16Z)); PA(20:4(5Z,8Z,11Z,14Z)-OH(19S)/22:5(4Z,7Z,10Z,13Z,16Z)); PA(20:4(5Z,8Z,11Z,14Z)-OH(19S)/22:5(7Z,10Z,13Z,16Z,19Z)); PA(20:4(5Z,8Z,11Z,14Z)-OH(19S)/22:6(4Z,7Z,10Z,13Z,16Z,19Z)); PA(20:4(5Z,8Z,11Z,14Z)-OH(19S)/24:0); PA(20:4(5Z,8Z,11Z,14Z)-OH(19S)/24:1(15Z)); PA(20:4(5Z,8Z,11Z,14Z)-OH(19S)/2:0); PA(20:4(5Z,8Z,11Z,14Z)-OH(19S)/8:0); PA(20:4(5Z,8Z,11Z,14Z)-OH(19S)/a-13:0); PA(20:4(5Z,8Z,11Z,14Z)-OH(19S)/a-15:0); PA(20:4(5Z,8Z,11Z,14Z)-OH(19S)/a-17:0); PA(20:4(5Z,8Z,11Z,14Z)-OH(19S)/a-21:0); PA(20:4(5Z,8Z,11Z,14Z)-OH(19S)/a-25:0); PA(20:4(5Z,8Z,11Z,14Z)-OH(19S)/i-12:0); PA(20:4(5Z,8Z,11Z,14Z)-OH(19S)/i-13:0); PA(20:4(5Z,8Z,11Z,14Z)-OH(19S)/i-14:0); PA(20:4(5Z,8Z,11Z,14Z)-OH(19S)/i-15:0); PA(20:4(5Z,8Z,11Z,14Z)-OH(19S)/i-16:0); PA(20:4(5Z,8Z,11Z,14Z)-OH(19S)/i-17:0); PA(20:4(5Z,8Z,11Z,14Z)-OH(19S)/i-18:0); PA(20:4(5Z,8Z,11Z,14Z)-OH(19S)/i-19:0); PA(20:4(5Z,8Z,11Z,14Z)-OH(19S)/i-20:0); PA(20:4(5Z,8Z,11Z,14Z)-OH(19S)/i-21:0); PA(20:4(5Z,8Z,11Z,14Z)-OH(19S)/i-22:0); PA(20:4(5Z,8Z,11Z,14Z)-OH(19S)/i-24:0); PA(20:4(5Z,8Z,11Z,14Z)-OH(19S)/P-16:0); PA(20:4(5Z,8Z,11Z,14Z)-OH(20)/10:0); PA(20:4(5Z,8Z,11Z,14Z)-OH(20)/12:0); PA(20:4(5Z,8Z,11Z,14Z)-OH(20)/13:0); PA(20:4(5Z,8Z,11Z,14Z)-OH(20)/14:0); PA(20:4(5Z,8Z,11Z,14Z)-OH(20)/14:1(9Z)); PA(20:4(5Z,8Z,11Z,14Z)-OH(20)/15:0); PA(20:4(5Z,8Z,11Z,14Z)-OH(20)/16:0); PA(20:4(5Z,8Z,11Z,14Z)-OH(20)/16:1(9Z)); PA(20:4(5Z,8Z,11Z,14Z)-OH(20)/17:0); PA(20:4(5Z,8Z,11Z,14Z)-OH(20)/18:0); PA(20:4(5Z,8Z,11Z,14Z)-OH(20)/18:1(11Z)); PA(20:4(5Z,8Z,11Z,14Z)-OH(20)/18:1(9Z))